61171.0 (lanl/friendlyNets): Pantothenate and CoA biosynthesis
Organism: Holdemania filiformis
9 reactions and 5 genes.
The model file names no subsystems; reactions are grouped by the subsystem or pathway that their identifiers have in BiGG, VMH, KEGG or MetaCyc, so a group may be only a fragment of its pathway.

- PAN + ATP => ADP + H+ + 4-phosphopantothenate in the cytosol. ATP:pantothenate 4'-phosphotransferase (EC 2.7.1.33), encoded by WP_117894794.1 or WP_039864834.1.
- CTP + L-Cysteine + 4-phosphopantothenate => (R)-4'-Phosphopantothenoyl-L-cysteine + PPi + CMP + 2 H+ in the cytosol. (R)-4'-Phosphopantothenate:L-cysteine ligase (EC 6.3.2.5), encoded by WP_270191327.1.
- H+ + (R)-4'-Phosphopantothenoyl-L-cysteine => CO2 + Phosphopantetheine in the cytosol. N-[(R)-4'-Phosphopantothenoyl]-L-cysteine carboxy-lyase (EC 4.1.1.36), encoded by WP_270191327.1.
- Phosphopantetheine + ATP => PPi + Dephospho-CoA in the cytosol. ATP:pantetheine-4'-phosphate adenylyltransferase (EC 2.7.7.3), encoded by WP_270191119.1.
- Dephospho-CoA + ATP => ADP + CoA + H+ in the cytosol. ATP:dephospho-CoA 3'-phosphotransferase (EC 2.7.1.24), encoded by WP_270191112.1.
- ATP + L-Cysteine + 4-phosphopantothenate => PPi + AMP + 2 H+ + (R)-4'-Phosphopantothenoyl-L-cysteine in the cytosol. (R)-4'-Phosphopantothenate:L-cysteine ligase (EC 6.3.2.5, 6.3.2.51), encoded by WP_270191327.1.
- N-Pantothenoylcysteine + ATP => ADP + H+ + (R)-4'-Phosphopantothenoyl-L-cysteine in the cytosol. ATP:pantothenate 4'-phosphotransferase (EC 2.7.1.33), encoded by WP_117894794.1.
- Pantetheine + ATP => ADP + H+ + Phosphopantetheine in the cytosol. ATP:pantothenate 4'-phosphotransferase (EC 2.7.1.33, 2.7.1.34), encoded by WP_039864834.1 or WP_117894794.1.
- CoA + apo-ACP => Adenosine 3-5-bisphosphate + ACP in the cytosol. CoA:apo-[acyl-carrier-protein] pantetheinephosphotransferase (EC 2.7.8.-, 2.7.8.7), no gene assigned.

Genes: WP_270191327.1, WP_270191112.1, WP_270191119.1, WP_117894794.1, WP_039864834.1